Carbon fixation in photosynthetic organisms in Sphingomonas taxi
Subsystem of 1549858.0 (lanl/friendlyNets), a genome-scale metabolic model of Sphingomonas taxi. It holds 3 reactions and 3 genes.
The model file names no subsystems; reactions are grouped by the subsystem or pathway that their identifiers have in BiGG, VMH, KEGG or MetaCyc, so a group may be only a fragment of its pathway.

- Sedoheptulose 1,7-bisphosphate ⇌ D-Erythrose4-phosphate + Glycerone-phosphate in the cytosol. Sedoheptulose 1,7-bisphosphate D-glyceraldehyde-3-phosphate-lyase (EC 4.1.2.-, 4.1.2.13), encoded by AIT05886.1.
- D-fructose-6-phosphate + Glyceraldehyde3-phosphate ⇌ D-Xylulose5-phosphate + D-Erythrose4-phosphate in the cytosol. D-Fructose 6-phosphate:D-glyceraldehyde-3-phosphate glycolaldehyde transferase (EC 2.2.1.1), encoded by AIT05991.1.
- Phosphate + D-fructose-6-phosphate → H2O + Acetylphosphate + D-Erythrose4-phosphate in the cytosol. D-fructose-6-phosphate D-erythrose-4-phosphate-lyase (adding phosphate; acetyl-phosphate-forming) (EC 4.1.2.22), encoded by AIT07866.1.